Cardiolipin Biosynthesis CL(14:0/18:1(9Z)/16:0/20:2(11Z,14Z)) (PW277076)

Organism: Mus musculus
Category: Metabolic
Propagated by homology from PW202575

Summary:
Cardiolipin (CL) is an important component of the inner mitochondrial membrane where it constitutes about 20% of the total lipid composition. It is essential for the optimal function of numerous enzymes that are involved in mitochondrial energy metabolism (Wikipedia). Cardiolipin biosynthesis occurs mainly in the mitochondria, but there also exists an alternative synthesis route for CDP-diacylglycerol that takes place in the endoplasmic reticulum. This second route may supplement this pathway. All membrane-localized enzymes are coloured dark green in the image. First, dihydroxyacetone phosphate (or glycerone phosphate) from glycolysis is used by the cytosolic enzyme glycerol-3-phosphate dehydrogenase [NAD(+)] to synthesize sn-glycerol 3-phosphate. Second, the mitochondrial outer membrane enzyme glycerol-3-phosphate acyltransferase esterifies an acyl-group to the sn-1 position of sn-glycerol 3-phosphate to form 1-acyl-sn-glycerol 3-phosphate (lysophosphatidic acid or LPA). Third, the enzyme 1-acyl-sn-glycerol-3-phosphate acyltransferase converts LPA into phosphatidic acid (PA or 1,2-diacyl-sn-glycerol 3-phosphate) by esterifying an acyl-group to the sn-2 position of the glycerol backbone. PA is then transferred to the inner mitochondrial membrane to continue cardiolipin synthesis. Fourth, magnesium-dependent phosphatidate cytidylyltransferase catalyzes the conversion of PA into CDP-diacylglycerol. Fifth, CDP-diacylglycerol--glycerol-3-phosphate 3-phosphatidyltransferase synthesizes phosphatidylglycerophosphate (PGP). Sixth, phosphatidylglycerophosphatase and protein-tyrosine phosphatase dephosphorylates PGP to form phosphatidylglycerol (PG). Last, cardiolipin synthase catalyzes the synthesis of cardiolipin by transferring a phosphatidyl group from a second CDP-diacylglycerol to PG. It requires a divalent metal cation cofactor.

Proteins:
Glycerol-3-phosphate dehydrogenase [NAD(+)], cytoplasmic (Gpd1, P13707); Glycerol-3-phosphate dehydrogenase [NAD(+)], cytoplasmic (Gpd1, Q5DTS5); 1-Acyl-sn-glycerol-3-phosphate acyltransferase epsilon (Agpat5, Q9D1E8); 1-acyl-sn-glycerol-3-phosphate acyltransferase epsilon (Agpat5, Q8CGN6); Phosphatidate cytidylyltransferase 2 (Cds2, Q99L43); Phosphatidate cytidylyltransferase 2 (Cds2, Q6NSU1); CDP-diacylglycerol--glycerol-3-phosphate 3-phosphatidyltransferase, mitochondrial (Pgs1, Q8BHF7); CDP-diacylglycerol--glycerol-3-phosphate 3-phosphatidyltransferase, mitochondrial (Pgs1, Q8R4R7); Phosphatidylglycerophosphatase and protein-tyrosine phosphatase 1 (Ptpmt1, Q66GT5); Phosphatidylglycerophosphatase and protein-tyrosine phosphatase 1 (Ptpmt1, Q9D622); Glycerol-3-phosphate acyltransferase; Cardiolipin synthase

Genes in the diagram:
Gpam, Crls1

Metabolites:
CDP-DG(14:0/18:1(9Z)); Coenzyme A; Cytidine monophosphate; Cytidine triphosphate; Dihydroxyacetone phosphate; Glycerol 3-phosphate; Hydrogen Ion; LysoPA(14:0/0:0); NAD; NADH; Oleoyl-CoA; PA(14:0/18:1(9Z)); PG(16:0/16:0); PGP(14:0/18:1(9Z)); Phosphate; Pyrophosphate; Tetradecanoyl-CoA ; Water

Reactions among these elements:
1. Dihydroxyacetone phosphate + NADH => Glycerol 3-phosphate + NAD; enzyme: Glycerol-3-phosphate dehydrogenase [NAD(+)], cytoplasmic (Gpd1)
2. CDP-DG(14:0/18:1(9Z)) + Glycerol 3-phosphate => PGP(14:0/18:1(9Z)) + Cytidine monophosphate; enzyme: CDP-diacylglycerol--glycerol-3-phosphate 3-phosphatidyltransferase, mitochondrial
3. Tetradecanoyl-CoA  + Glycerol 3-phosphate => Coenzyme A + LysoPA(14:0/0:0); enzyme: Glycerol-3-phosphate acyltransferase (Gpam), glycerol-3-phosphate acyltransferase
4. LysoPA(14:0/0:0) + Oleoyl-CoA => Coenzyme A + PA(14:0/18:1(9Z)); enzyme: 1-Acyl-sn-glycerol-3-phosphate acyltransferase epsilon